Glycerophospholipid metabolism in Leuconostoc carnosum (strain JB16)
Subsystem of Path2Models BMID000000142592, a genome-scale metabolic model of Leuconostoc carnosum (strain JB16). It holds 13 reactions and 11 genes.
The model assigns no subsystems; reactions are grouped by the KEGG pathway of their KEGG reaction, so a group may be only a fragment of its pathway. Arrows are two-way because the pipeline did not curate directions.

- H2O + sn-glycero-3-phosphoethanolamine zwitterion ⇌ H(+) + ethanolamine + sn-glycerol 3-phosphate(2-) in the intracellular. sn-Glycero-3-phosphoethanolamine glycerophosphohydrolase (EC 3.1.4.2, 3.1.4.46), encoded by C270_03380 or C270_04350 or C270_05845.
- CoA + 1-acyl-sn-glycerol 3-phosphate ⇌ acyl-CoA + sn-glycerol 3-phosphate(2-) in the intracellular. acyl-CoA:sn-glycerol-3-phosphate 1-O-acyltransferase (EC 2.3.1.15), encoded by C270_03140 or C270_05795.
- a 1,2-diacylglycerol-3-phosphate + CoA ⇌ 1-acyl-sn-glycerol 3-phosphate + acyl-CoA in the intracellular. acyl-CoA:1-acyl-sn-glycerol-3-phosphate 2-O-acyltransferase (EC 2.3.1.51), encoded by C270_03490.
- H(+) + NADH(2-) + glycerone phosphate ⇌ sn-glycerol 3-phosphate(2-) + NAD(+) in the intracellular. sn-Glycerol-3-phosphate:NAD+ 2-oxidoreductase (EC 1.1.1.261, 1.1.1.8, 1.1.1.94), encoded by C270_02445.
- H(+) + NADPH + glycerone phosphate ⇌ NADP(+) + sn-glycerol 3-phosphate(2-) in the intracellular. sn-Glycerol-3-phosphate:NADP+ 2-oxidoreductase (EC 1.1.1.261, 1.1.1.94), encoded by C270_02445.
- H2O + L-alpha-glycerophosphocholine ⇌ H(+) + sn-glycerol 3-phosphate(2-) + choline in the intracellular. sn-Glycero-3-phosphocholine glycerophosphohydrolase (EC 3.1.4.2, 3.1.4.46), encoded by C270_03380 or C270_04350 or C270_05845.
- H(+) + CMP + 3-(3-sn-phosphatidyl)-sn-glycerol 1-phosphate ⇌ a CDP-diacylglycerol + sn-glycerol 3-phosphate(2-) in the intracellular. CDP-diacylglycerol:sn-glycerol-3-phosphate 3-phosphatidyltransferase (EC 2.7.8.5), encoded by C270_02375.
- H(+) + diphosphate(3-) + a CDP-diacylglycerol ⇌ H(+) + a 1,2-diacylglycerol-3-phosphate + CTP(3-) in the intracellular. CTP:phosphatidate cytidyltransferase (EC 2.7.7.41), encoded by C270_04875.
- H(+) + a 1,2-diacylglycerol-3-phosphate + ADP ⇌ ATP + 1,2-diacyl-sn-glycerol in the intracellular. ATP:1,2-diacylglycerol 3-phosphotransferase (EC 2.7.1.107), encoded by C270_04500.
- 1,2-diacyl-sn-glycerol + phosphate ⇌ a 1,2-diacylglycerol-3-phosphate + H2O in the intracellular. 1,2-diacyl-sn-glycerol 3-phosphate phosphohydrolase (EC 3.1.3.4, 3.1.3.81), encoded by C270_04500.
- H(+) + a 1,2-diacylglycerol-3-phosphate + CDP ⇌ 1,2-diacyl-sn-glycerol + CTP(3-) in the intracellular. CTP:1,2-diacyl-sn-glycerol 3-phosphotransferase (EC 2.7.1.174), encoded by C270_04500.
- H(+) + CMP + a cardiolipin ⇌ a CDP-diacylglycerol + sn-glycerol 3-phosphate(2-) in the intracellular. CDP-diacylglycerol:phosphatidylglycerol 3-phosphatidyltransferase (EC 2.7.8.-, 2.7.8.5), encoded by C270_02355.
- alditol + a cardiolipin ⇌ 2 sn-glycerol 3-phosphate(2-) in the intracellular. R07390 (EC 2.7.8.-), encoded by C270_02355.

Genes: C270_03490, C270_03140, C270_05795, C270_04500, C270_03380, C270_04350, C270_05845, C270_02445, C270_04875, C270_02375, C270_02355